GCA_030284685.1 (dienerlab/2026_strain_course): di-trans,poly-cis-undecaprenyl phosphate biosynthesis
Organism: an organism or community that the file does not name
10 reactions and 2 genes.

1. (2E,6E)-farnesyl-diphosphate:isopentenyl-diphosphate cistransferase (adding 8 isopentenyl units) (rxn04308_c0), EC 2.5.1.31
   7 Isopentenyldiphosphate + trans,trans,cis-Geranylgeranyl diphosphate => 7 PPi + 7 H+ + Bactoprenyl diphosphate  (cytosol)
   Genes: JASUZV010000011_1_47

2. Undecaprenyl-diphosphate phosphohydrolase (rxn03901_c0), EC 3.6.1.27
   H2O + Bactoprenyl diphosphate => Phosphate + 2 H+ + Undecaprenylphosphate  (cytosol)
   Genes: JASUZV010000011_1_19

3. Undecaprenyl diphosphate synthase (rxn09345_c0), EC 2.5.1.31
   8 Isopentenyldiphosphate + Farnesyldiphosphate => 8 PPi + 8 H+ + Bactoprenyl diphosphate  (cytosol)
   Genes: JASUZV010000011_1_47

4. trans,trans,cis-geranylgeranyl-diphosphate:isopentenyl-diphosphate (rxn33834_c0), EC 2.5.1.31
   H+ + Isopentenyldiphosphate + trans,trans,cis-Geranylgeranyl diphosphate => PPi + ditrans,dicis-Pentaprenyl diphosphate  (cytosol)
   Genes: JASUZV010000011_1_47

5. ditrans,dicis-pentaprenyl-diphosphate:isopentenyl-diphosphate (rxn33576_c0), EC 2.5.1.31
   Isopentenyldiphosphate + ditrans,dicis-Pentaprenyl diphosphate => PPi + H+ + ditrans,tricis-Hexaprenyl diphosphate  (cytosol)
   Genes: JASUZV010000011_1_47

6. ditrans,tricis-hexaprenyl-diphosphate:isopentenyl-diphosphate (rxn33320_c0), EC 2.5.1.31
   Isopentenyldiphosphate + ditrans,tricis-Hexaprenyl diphosphate => PPi + H+ + ditrans,tetracis-Heptaprenyl diphosphate  (cytosol)
   Genes: JASUZV010000011_1_47

7. ditrans,tetracis-heptaprenyl-diphosphate:isopentenyl-diphosphate (rxn33047_c0), EC 2.5.1.31
   Isopentenyldiphosphate + ditrans,tetracis-Heptaprenyl diphosphate => PPi + H+ + ditrans,pentacis-Octaprenyl diphosphate  (cytosol)
   Genes: JASUZV010000011_1_47

8. ditrans,pentacis-octaprenyl-diphosphate:isopentenyl-diphosphate (rxn32808_c0), EC 2.5.1.31
   Isopentenyldiphosphate + ditrans,pentacis-Octaprenyl diphosphate => PPi + H+ + ditrans,hexacis-Nonaprenyl diphosphate  (cytosol)
   Genes: JASUZV010000011_1_47

9. ditrans,hexacis-nonaprenyl-diphosphate:isopentenyl-diphosphate (rxn32623_c0), EC 2.5.1.31
   Isopentenyldiphosphate + ditrans,hexacis-Nonaprenyl diphosphate => PPi + 3 H+ + all trans Decaprenyl diphosphate  (cytosol)
   Genes: JASUZV010000011_1_47

10. Di-trans-poly-cis-decaprenylcistransferase (rxn33674_c0), EC 2.5.1.31
   Isopentenyldiphosphate + all trans Decaprenyl diphosphate => PPi + H+ + Bactoprenyl diphosphate  (cytosol)
   Genes: JASUZV010000011_1_47

Genes: JASUZV010000011_1_19, JASUZV010000011_1_47